One subsystem of Model Exported from COBRA Toolbox (sybirg/S12_gem), a genome-scale metabolic model of an organism or community that the file does not name: 5 reactions and 6 genes.

1. 1-deoxy-D-xylulose-5-phosphate synthase;1-deoxy-D-xylulose 5-phosphate synthase;1-deoxyxylulose-5-phosphate synthase
   D-glyceraldehyde 3-phosphate + H+ + pyruvate -> CO2 + 1-deoxy-D-xylulose 5-phosphate  (unknownCompartment1)
   Genes: RPPX_RS06570 or RPPX_RS09670

2. thiazole synthase;1-deoxy-D-xylulose 5-phosphate:thiol sulfurtransferase
   2-iminoacetate + 1-deoxy-D-xylulose 5-phosphate + C-terminal Gly-NH-CH(2)-C(O)SH residue -> 2-[(2R,5Z)-2-carboxy-4-methylthiazol-5(2H)-ylidene]ethyl phosphate + C-terminal Gly-Gly residue + 2 H2O  (unknownCompartment1)
   Genes: RPPX_RS10985
   Evidence: PMID 14567704

3. cysteine desulfurase;L-cysteine:[protein cysteine] sulfurtransferase
   L-cysteine + -Cys- -> L-alanine + C15812  (unknownCompartment1)
   Genes: RPPX_RS04900 or RPPX_RS19385

4. cysteine :[Thil sulfur-protein cysteine] sulfurtransferase
   C15812 + Sulfur-Carrier-Proteins-ThiI -> -Cys- + C15812  (unknownCompartment1)
   Genes: RPPX_RS04900 or RPPX_RS19385
   Evidence: PMID 12714048

5. carboxy-adenylated-[ThiS sulfur-carrier-protein] sulfurtransferase;adenylate:persulfide transferase
   Adenylated-ThiS-Proteins + 2 Reduced-ferredoxins + C15812 -> AMP + 2 Oxidized-ferredoxins + Sulfur-Carrier-Proteins-ThiI + C-terminal Gly-NH-CH(2)-C(O)SH residue  (unknownCompartment1)
   Genes: RPPX_RS11295

Genes: RPPX_RS04900, RPPX_RS19385, RPPX_RS06570, RPPX_RS09670, RPPX_RS11295, RPPX_RS10985

Subsystem: thiazole biosynthesis I (facultative anaerobic bacteria)